One subsystem of AGORA 1.03 Clostridium innocuum 2959, a genome-scale metabolic model of Clostridium innocuum 2959: 17 reactions and 36 genes.

- N(2)-acetyl-L-ornithine + Carbamoyl phosphate => N-Acetyl-L-citrulline + phosphate in the cytosol. N-acetylornithine carbamoyltransferase, encoded by 999413.4.peg.2427 or 999413.4.peg.4879.
- N(2)-acetyl-L-ornithine + 2-Oxoglutarate <=> 2-acetamido-5-oxopentanoate + L-glutamate(1-) in the cytosol. acetylornithine transaminase (EC 2.6.1.11), encoded by 999413.4.peg.4880.
- ATP + L-glutamate(1-) => ADP + L-Glutamate 5-phosphate in the cytosol. glutamate 5-kinase (EC 2.7.2.11), encoded by 999413.4.peg.4144.
- L-Glutamate 5-phosphate + H+ + NADPH <=> L-Glutamate 5-semialdehyde + NADP+ + phosphate in the cytosol. Glutamate-5-semialdehyde dehydrogenase, reversible, encoded by 999413.4.peg.4143.
- N(2)-acetyl-L-ornithine + L-glutamate(1-) <=> N-acetyl-L-glutamate(2-) + Ornithine in the cytosol. ornithine transacetylase (EC 2.3.1.35), encoded by 999413.4.peg.1440 or 999413.4.peg.3530 or 999413.4.peg.4882 or 999413.4.peg.548.
- N-acetyl-L-glutamate(2-) + ATP => N-acetyl-L-gamma-glutamyl phosphate(3-) + ADP in the cytosol. acetylglutamate kinase (EC 2.7.2.8), encoded by 999413.4.peg.4881.
- 2-Oxoglutarate + erythro-4-hydroxy-L-glutamate(1-) => 4-hydroxy-2-oxoglutarate(2-) + L-glutamate(1-) in the cytosol. L-Erythro-4-Hydroxyglutamate:2-Oxoglutarate Aminotransferase (EC 2.6.1.23), encoded by g.32468.CDS.1416 or g.32468.CDS.1775 or g.32468.CDS.1170 or g.32468.CDS.4159 or g.32468.CDS.4313 or g.32468.CDS.4132 or g.32468.CDS.3257 or g.32468.CDS.2467 or g.32468.CDS.4906.
- 4-hydroxy-2-oxoglutarate(2-) <=> glyoxylate + pyruvate in the cytosol. 2-dehydro-3-deoxy-phosphogluconate aldolase (EC 4.1.3.16, 4.1.3.42), encoded by ((g.32468.CDS.1298 or g.32468.CDS.977 or g.32468.CDS.2129 or g.32468.CDS.1837 or g.32468.CDS.3199) and (g.32468.CDS.3199 or g.32468.CDS.1837 or g.32468.CDS.2129 or g.32468.CDS.977 or g.32468.CDS.1298)) or (g.32468.CDS.977 or g.32468.CDS.1298 or g.32468.CDS.3199 or g.32468.CDS.1837 or g.32468.CDS.2129).
- gamma-glutamyl-gamma-butyraldehyde + H2O + NADP+ <=> gamma-glutamyl-gamma aminobutyric acid + 2 H+ + NADPH in the cytosol. gamma-glutamyl-gamma aminobutyric acid dehydrogenase (EC 1.2.1.-), encoded by g.32468.CDS.2331.
- gamma-glutamyl-gamma-butyraldehyde + H2O + NAD+ <=> gamma-glutamyl-gamma aminobutyric acid + 2 H+ + NADH in the cytosol. Gamma-glutamyl-gamma aminobutyric acid dehydrogenase, NAD, encoded by g.32468.CDS.2331.
- trans-4-hydroxy-L-proline => 1-Pyrroline-5-carboxylate + H2O + H+ in the cytosol. Hydroxyproline dehydratase, no gene assigned.
- NADP+ + L-proline <=> 1-Pyrroline-5-carboxylate + 2 H+ + NADPH in the cytosol. L-ProlineNADP+ 5-oxidoreductase, encoded by 999413.4.peg.1966 or 999413.4.peg.4153.
- 5-Methylthioadenosine + H2O => 5-Methylthio-D-ribose + Adenine in the cytosol. methylthioadenosine nucleosidase (EC 3.2.2.16, 3.2.2.9), encoded by (g.32468.CDS.1592 or g.32468.CDS.3677 or g.32468.CDS.2488 or g.32468.CDS.1728) and (g.32468.CDS.1592 or g.32468.CDS.1728 or g.32468.CDS.2488 or g.32468.CDS.3677).
- 5-Methylthio-D-ribose + ATP => 5-Methylthio-5-deoxy-D-ribose 1-phosphate + ADP + H+ in the cytosol. 5-methylthioribose kinase (EC 2.7.1.100), encoded by g.32468.CDS.929.
- 5-Methylthio-5-deoxy-D-ribose 1-phosphate <=> 5-Methylthio-5-deoxy-D-ribulose 1-phosphate in the cytosol. 5-Methylthioribose-1-Phosphate Isomerase (EC 5.3.1.23), encoded by g.32468.CDS.585.
- NAD+ + L-proline => 1-Pyrroline-5-carboxylate + 2 H+ + NADH in the cytosol. L-ProlineNAD+ 5-Oxidoreductase (EC 1.5.1.2, 1.5.99.8), encoded by g.32468.CDS.1907 or g.32468.CDS.4874.
- L-proline <=> D-proline in the cytosol. proline racemase, encoded by g.32468.CDS.3568.

Genes: 999413.4.peg.4881, 999413.4.peg.2427, 999413.4.peg.4879, 999413.4.peg.4880, g.32468.CDS.1298, g.32468.CDS.977, g.32468.CDS.2129, g.32468.CDS.1837, g.32468.CDS.3199, g.32468.CDS.1416, g.32468.CDS.1775, g.32468.CDS.1170, g.32468.CDS.4159, g.32468.CDS.4313, g.32468.CDS.4132, g.32468.CDS.3257, g.32468.CDS.2467, g.32468.CDS.4906, 999413.4.peg.4143, g.32468.CDS.2331, 999413.4.peg.4144, g.32468.CDS.1592, g.32468.CDS.3677, g.32468.CDS.2488, g.32468.CDS.1728, g.32468.CDS.585, g.32468.CDS.929, 999413.4.peg.1440, 999413.4.peg.3530, 999413.4.peg.4882, 999413.4.peg.548, 999413.4.peg.1966, 999413.4.peg.4153, g.32468.CDS.1907, g.32468.CDS.4874, g.32468.CDS.3568

Subsystem: Arginine and proline metabolism